A KEGG organism pathway
Organism: Rickettsia rickettsii Morgan (Prokaryotes > Bacteria > Alphaproteobacteria > Rickettsia)
Genes are placed on KEGG's reference pathway by orthology. The organism may not use every step.

Reactions:
L-Aspartate => 4-Phospho-L-aspartate. ATP + L-Aspartate <=> ADP + 4-Phospho-L-aspartate (R00480, EC 2.7.2.4). Catalysed by aspartate kinase: RRM_05995.
4-Phospho-L-aspartate => L-Aspartate 4-semialdehyde. L-Aspartate 4-semialdehyde + Orthophosphate + NADP+ <=> 4-Phospho-L-aspartate + NADPH + H+ (R02291, EC 1.2.1.11). Catalysed by aspartate-semialdehyde dehydrogenase: RRM_02340.
Glycine <=> L-Serine. 5,10-Methylenetetrahydrofolate + Glycine + H2O <=> Tetrahydrofolate + L-Serine (R00945, EC 2.1.2.1). Catalysed by glycine hydroxymethyltransferase: RRM_05910.
Dihydrolipoylprotein => Lipoylprotein. Dihydrolipoylprotein + NAD+ <=> Lipoylprotein + NADH + H+ (R03815, EC 1.8.1.4). Catalysed by dihydrolipoyl dehydrogenase: RRM_04105, RRM_06335.
Glycine => 5-Aminolevulinate. Succinyl-CoA + Glycine <=> 5-Aminolevulinate + CoA + CO2 (R00830, EC 2.3.1.37). Catalysed by 5-aminolevulinate synthase: RRM_06705.
L-Serine => Phosphatidylserine. CDP-diacylglycerol + L-Serine <=> CMP + Phosphatidylserine (R01800, EC 2.7.8.8). Catalysed by CDP-diacylglycerol---serine O-phosphatidyltransferase: RRM_01810.

Name of this pathway: Glycine, serine and threonine metabolism - Rickettsia rickettsii Morgan
KEGG pathway rrm00260
Class: Metabolism > Amino acid metabolism

Serine is derived from 3-phospho-D-glycerate, an intermediate of glycolysis, and glycine is derived from serine. Threonine is an essential amino acid, which animals cannot synthesize. In bacteria and plants, threonine is derived from aspartate.
